One subsystem of B_producta (DriesClose/Validation-PaRMMoSaHN), a genome-scale metabolic model of an organism or community that the file does not name: 7 reactions and 2 genes.

- H2O + L-Cysteine -> H+ + Pyruvate + NH3 + H2S in the cytosol. L-Cysteine hydrogen-sulfide-lyase (deaminating; pyruvate-forming) (EC 4.4.1.1, 4.2.1.15), encoded by OCPOBL_12685 or OCPOBL_19715.
- H2O + L-Cystine <-> Pyruvate + NH3 + Thiocysteine in the cytosol. L-Cystine L-Cysteine-lyase (deaminating) (EC 4.4.1.1, 4.2.1.15), encoded by OCPOBL_12685 or OCPOBL_19715.
- H2O + Cystathionine -> Pyruvate + NH3 + Homocysteine in the cytosol. Cystathionine L-homocysteine-lyase (deaminating) (EC 4.4.1.13, 4.4.1.6, 4.4.1.8), encoded by OCPOBL_12685.
- H2O + Selenocystathionine -> Pyruvate + NH3 + Selenohomocysteine in the cytosol. Selenocystathionine L-homocysteine-lyase (deaminating) (EC 4.4.1.13, 4.4.1.6, 4.4.1.8), encoded by OCPOBL_12685.
- H2O + H+ + S-Alkyl-L-cysteine -> Pyruvate + NH3 + Alkyl thiol in the cytosol. S-Alkyl-L-cysteine alkylthiol-lyase (deaminating) (EC 4.4.1.13, 4.4.1.6, 4.4.1.8), encoded by OCPOBL_12685.
- H2O + H+ + S-Aryl-L-cysteine -> Pyruvate + NH3 + RSH in the cytosol. RS-CH2-CH(NH3+)COO- thiol-lyase (deaminating) (EC 4.4.1.13, 4.4.1.6, 4.4.1.8), encoded by OCPOBL_12685.
- H2O + (2R)-2-azaniumyl-4-{[(2R)-2-azaniumyl-2-carboxylatoethyl]sulfanyl}butanoate -> Pyruvate + NH3 + Homocysteine in the cytosol. L-cystathionine L-homocysteine-lyase (deaminating; pyruvate-forming) (EC 4.4.1.13, 4.4.1.6, 4.4.1.8), encoded by OCPOBL_12685.

Subsystem: glucosinolate biosynthesis from homomethionine